A KEGG organism pathway
Organism: Chitinophaga sp. 180180018-2 (Prokaryotes > Bacteria > Bacteroidota > Chitinophaga)
Derived from the reference map by orthology, which does not show that the pathway is active here.
Only part of this genome's gene assignments is listed here.

Reaction sequence 1 (genes listed for only part of it)
(1) beta-D-Glucose 6-phosphate => D-Glucono-1,5-lactone 6-phosphate. Reaction R02736 or R10907.
(2) D-Glucono-1,5-lactone 6-phosphate => 6-Phospho-D-gluconate. Reaction R02035.
(3) 6-Phospho-D-gluconate => D-Ribulose 5-phosphate. 6-Phospho-D-gluconate + NADP+ <=> D-Ribulose 5-phosphate + CO2 + NADPH + H+ (R01528, EC 1.1.1.44). Catalysed by 6-phosphogluconate dehydrogenase: gndA (UNH65_26450). Alternatively: 6-Phospho-D-gluconate + NAD+ <=> D-Ribulose 5-phosphate + CO2 + NADH + H+ (R10221, EC 1.1.1.343). Catalysed by 6-phosphogluconate dehydrogenase: gndA.
(4) D-Ribulose 5-phosphate <=> D-Xylulose 5-phosphate. Reaction R01529.
(5) From the product of step 3: D-Ribulose 5-phosphate <=> D-Ribose 5-phosphate. D-Ribose 5-phosphate <=> D-Ribulose 5-phosphate (R01056, EC 5.3.1.6). Catalysed by ribose 5-phosphate isomerase A: UNH65_18040, UNH65_23135; ribose 5-phosphate isomerase B: rpiB (UNH65_28590).
(6) D-Ribose 5-phosphate + D-Xylulose 5-phosphate <=> Sedoheptulose 7-phosphate + D-Glyceraldehyde 3-phosphate. Reaction R01641.
(7) Sedoheptulose 7-phosphate + D-Glyceraldehyde 3-phosphate <=> D-Erythrose 4-phosphate + D-Fructose 6-phosphate (R08575, EC 2.2.1.2). Catalysed by transaldolase: fsa (UNH65_25275).
(8) D-Erythrose 4-phosphate + D-Xylulose 5-phosphate <=> D-Fructose 6-phosphate + D-Glyceraldehyde 3-phosphate. Reaction R01067.
(9) D-Fructose 6-phosphate <=> alpha-D-Glucose 6-phosphate. alpha-D-Glucose 6-phosphate <=> D-Fructose 6-phosphate (R13199, EC 5.3.1.9). Catalysed by glucose-6-phosphate isomerase: pgi (UNH65_13180).
(10) alpha-D-Glucose 6-phosphate <=> beta-D-Glucose 6-phosphate (R02739, EC 5.3.1.9). Catalysed by glucose-6-phosphate isomerase: pgi.

Reaction sequence 2 (genes listed for only part of it)
(1) D-Ribulose 5-phosphate + Formaldehyde <=> D-arabino-Hex-3-ulose 6-phosphate. Reaction R05338.
(2) D-arabino-Hex-3-ulose 6-phosphate <=> D-Fructose 6-phosphate. Reaction R05339.
(3) D-Fructose 6-phosphate => D-Fructose 1,6-bisphosphate. ATP + D-Fructose 6-phosphate <=> ADP + D-Fructose 1,6-bisphosphate (R00756, EC 2.7.1.11). Catalysed by 6-phosphofructokinase 1: pfkA (UNH65_04055).
(4) D-Fructose 1,6-bisphosphate <=> D-Glyceraldehyde 3-phosphate. D-Fructose 1,6-bisphosphate <=> Glycerone phosphate + D-Glyceraldehyde 3-phosphate (R01068, EC 4.1.2.13). Catalysed by fructose-bisphosphate aldolase, class II: fbaA (UNH65_12315).

Further reactions
- 2-Dehydro-3-deoxy-6-phospho-D-gluconate <=> D-Glyceraldehyde 3-phosphate + Pyruvate (R05605, EC 4.1.2.14). Catalysed by 2-dehydro-3-deoxyphosphogluconate aldolase / (4S)-4-hydroxy-2-oxoglutarate aldolase: UNH65_01805.
- alpha-D-Glucose 6-phosphate <=> beta-D-Fructose 6-phosphate (R02740, EC 5.3.1.9). Catalysed by glucose-6-phosphate isomerase: pgi.
- D-Ribose <=> D-Ribose 5-phosphate. ATP + D-Ribose <=> ADP + D-Ribose 5-phosphate (R01051, EC 2.7.1.15). Catalysed by ribokinase: UNH65_21005.
- Deoxyribose <=> 2-Deoxy-D-ribose 5-phosphate. 2-Deoxy-D-ribose 5-phosphate + ADP <=> Deoxyribose + ATP (R02750, EC 2.7.1.15). Catalysed by ribokinase: UNH65_21005.

This pathway is Pentose phosphate pathway - Chitinophaga sp. 180180018-2.
KEGG pathway chii00030
Class: Metabolism > Carbohydrate metabolism

Modules complete in this genome
- Pentose phosphate pathway, non-oxidative phase, fructose-6P => ribose-5P (M00007)
